158879.11 (emmamglass/PATHGENN), a genome-scale metabolic model of Staphylococcus aureus subsp. aureus N315: subsystems with one or two reactions
The model file names no subsystems; reactions are grouped by the subsystem or pathway that their identifiers have in BiGG, VMH, KEGG or MetaCyc, so a group may be only a fragment of its pathway.
Gene identifiers with a prefix, such as sac:SACOL1245, appear to be sequence matches in KEGG and can belong to other species.

Biosynthesis of unsaturated fatty acids
- 3-Oxostearoyl-CoA + NADPH + H+ ⇌ 3-Hydroxystearoyl-CoA + NADP in the cytosol. rxn07573 (EC 1.1.1.-), encoded by sac:SACOL1245 or sau:SA1123 or orh:Ornrh_2321 or dte:Dester_1016.

Lipoic acid metabolism
- (R)-Lipoic acid + ATP → PPi + Lipoyl-AMP in the cytosol. ATP:lipoate adenylyltransferase (EC 2.7.7.63), encoded by elm:ELI_1701 or chy:CHY_0495 or sau:SA0884 or sau:SA0316.
- Lipoyl-AMP + Apoprotein ⇌ Protein N6-(lipoyl)lysine + AMP + 2 H+ in the cytosol. rxn07585 (EC 2.7.7.63), encoded by elm:ELI_1701 or chy:CHY_0495 or sau:SA0884 or sau:SA0316.

beta-alanine biosynthesis II
- ATP + CoA + Propionate → Propionyl-CoA + PPi + AMP + H+ in the cytosol. Propionate--Coa Ligase (EC 6.2.1.1, 6.2.1.17), encoded by lok:Loa_02491 or sau:SA1554 or sau:SA2402.

glycerol degradation V
- Phosphoenolpyruvate + Glycerone → Glycerone-phosphate + Pyruvate in the cytosol. Phosphoenolpyruvate:glycerone phosphotransferase (EC 2.7.1.121), encoded by cai:Caci_1098 or cale:FDN13_06220 or sah:SaurJH1_0688 or sav:SAV0652 or sau:SA0606.

Sphingolipid metabolism
- Sulfatide + H2O ⇌ Sulfate + H+ + Cerebroside in the cytosol. Sulfatide sulfohydrolase (EC 3.1.6.1, 3.1.6.8), encoded by vir:X953_15095.
- Cerebroside + 5-acetamido-3,5-dideoxy-D-glycero-beta-D-galacto-non-2-ulopyranosonate ⇌ GM4 + H2O in the cytosol. Acylneuraminyl hydrolase (EC 3.2.1.18), encoded by smb:smi_0601.

Penicillin and cephalosporin biosynthesis
- L-Cysteine + L-Valine + L-2-Aminoadipate + H2O + 3 ATP → ACV + 3 PPi + 3 AMP + 6 H+ in the cytosol. N-(5-Amino-5-Carboxypentanoyl)-L-Cysteinyl-D-Valine Synthase (EC 6.3.2.26), encoded by amyy:YIM_39185.

Steroid hormone biosynthesis
- Estrone 3-sulfate + H2O → Estrone + Sulfate + H+ in the cytosol. Estrone 3-sulfate sulfohydrolase (EC 3.1.6.1, 3.1.6.2), encoded by vir:X953_15095.

Naphthalene degradation
- (2-Naphthyl)methanol + NAD ⇌ 2-Naphthaldehyde + NADH + H+ in the cytosol. Alcohol:Nad+ Oxidoreductase (EC 1.1.1.1), encoded by sau:SA0143 or ene:ENT_01630 or reh:H16_B1699 or sau:SA0562.
- 1-Naphthalenemethanol + NAD ⇌ 1-Naphthaldehyde + NADH + H+ in the cytosol. 1-Hydroxymethylnaphthalene:Nad+ Oxidoreductase (EC 1.1.1.1), encoded by sau:SA0143 or ene:ENT_01630 or reh:H16_B1699 or sau:SA0562.

pyruvate fermentation to acetate and lactate I
- NAD + CoA + Pyruvate ⇌ NADH + CO2 + Acetyl-CoA in the cytosol. Pyruvate Dehydrogenase (EC 1.2.1.-, 1.2.1.M10, 1.2.4.1), encoded by sau:SA0944 or sau:SA0943-1 or sau:SA0945 or sau:SA0946 or sau:SA1349.

citrate lyase activation
- Dephospho-CoA + ATP ⇌ 2'-(5''-triphosphoribosyl)-3'-dephospho-CoA + Adenine in the cytosol. Atp:3'-Dephospho-Coa 5-Triphosphoribosyltransferase (EC 2.4.2.52, 2.7.8.25), encoded by auh:AWM75_07060.

Ether lipid metabolism
- Plasmenylethanolamine + H2O ⇌ 1-Alkenyl-2-acylglycerol + H+ + Phosphoethanolamine in the cytosol. Plasmenylethanolamine ethanolamine phosphohydrolase (EC 3.1.4.3), encoded by sam:MW1940 or suf:SARLGA251_18220.

ribose phosphorylation
- Ribose ⇌ beta-D-Ribofuranose in the cytosol. D-Ribose Pyranase (EC 5.-.-.-, 5.4.99.-, 5.4.99.62), encoded by sau:SA0259.

Butirosin and neomycin biosynthesis
- NADPH + FMN + H+ ⇌ NADP + FMNH2 in the cytosol. FMN reductase (EC 1.5.1.-, 1.5.1.29, 1.5.1.38), encoded by sau:SA0328 or ava:Ava_2443 or sau:SA0367.

molybdenum cofactor biosynthesis
- Molybdopterin + ATP ⇌ 5'-O-{[({[(5aR,8R,9aR)-2-amino-4-oxo-6-sulfanyl-7-sulfido-3,5,5a,8,9a,10-hexahydro-4H-pyrano[3,2-g]pteridin-8-yl]methoxy}phosphinato)oxy]phosphinato}adenosine + PPi in the cytosol. ATP:molybdopterin adenylyltransferase (EC 2.7.7.75), encoded by sau:SA2070.
- Molybdate + 5'-O-{[({[(5aR,8R,9aR)-2-amino-4-oxo-6-sulfanyl-7-sulfido-3,5,5a,8,9a,10-hexahydro-4H-pyrano[3,2-g]pteridin-8-yl]methoxy}phosphinato)oxy]phosphinato}adenosine + H+ ⇌ Mo-molybdopterin + H2O + AMP in the cytosol. Adenylyl-Molybdopterin:Molybdate Molybdate Transferase (Amp-Forming) (EC 2.10.1.1), encoded by aai:AARI_04680 or iva:Isova_2221 or sau:SA2068.

Caprolactam degradation
- 2-Oxepanone + H2O → 6-Hydroxyhexanoate + H+ in the cytosol. epsilon-Caprolactone lactonohydrolase (EC 3.1.1.-, 3.1.1.17), encoded by lmoi:VV02_08280 or lyg:C1N55_02070 or lmoi:VV02_16325 or brev:E7T10_04630 or seq:SZO_15360.
- N-Cyclohexylformamide + H+ ⇌ Cyclohexyl isocyanide + H2O in the cytosol. N-cyclohexylformamide hydro-lyase (EC 4.2.1.103), encoded by bdf:WI26_18185.

superpathway of seleno-compound metabolism
- O-Acetyl-L-serine + Selenide ⇌ Acetate + Selenocysteine in the cytosol. O3-Acetyl-L-serine acetate-lyase (adding hydrogen sulfide) (EC 2.5.1.47), encoded by sau:SA0471 or carc:NY10_1407 or sesp:BN6_39490.

Aminoacyl-tRNA biosynthesis
- Glu-tRNA(Gln) + H2O + ATP + L-Glutamine ⇌ Gln-tRNA(Gln) + ADP + Phosphate + L-Glutamate + H+ in the cytosol. Glu-Trna(Gln):L-Glutamine Amido-Ligase(Adp-Forming) (EC 6.3.5.7), encoded by sau:SA1716 or sau:SA1717 or sau:SA1715.
- Asn-tRNA(Asn) + ADP + Phosphate + L-Glutamate + 2 H+ ⇌ Asp-tRNA(Asn) + H2O + ATP + L-Glutamine in the cytosol. Asp-tRNA(Asn):L-glutamine amido-ligase (ADP-forming) (EC 6.3.5.6), encoded by sau:SA1716 or sau:SA1717 or sau:SA1715.

Steroid biosynthesis
- 2 Farnesyldiphosphate → PPi + H+ + Presqualene diphosphate in the cytosol. Farnesyl-diphosphate:farnesyl-diphosphate farnesyltransferase (EC 2.5.1.-, 2.5.1.103, 2.5.1.21), encoded by sau:SA2349.

Phosphonate and phosphinate metabolism
- Demethylphosphinothricin + Acetyl-CoA ⇌ N-Adpt + CoA + H+ in the cytosol. acetyl-CoA:demethylphosphinothricin N-acetyltransferase (EC 2.3.1.-, 2.3.1.183), encoded by mmw:Mmwyl1_0493.

Synthesis and degradation of ketone bodies
- H2O + Acetyl-CoA + Acetoacetyl-CoA → HMG-CoA + CoA + H+ in the cytosol. Hydroxymethylglutaryl Coa Synthase, Mitochondrial (EC 2.3.3.10, 4.1.3.5), encoded by sau:SA2334 or sscu:CEP64_13570.

Carbon fixation pathways in prokaryotes
- NADP + Propionyl-CoA ⇌ Acrylyl-CoA + NADPH + H+ in the cytosol. Propanoyl-Coa:Nadp+ 2-Oxidoreductase, Nucleus (EC 1.3.1.-, 1.3.1.84), encoded by sah:SaurJH1_2829 or sah:SaurJH1_2440.

Lipopolysaccharide biosynthesis
- KDO + CTP → CMP-KDO + PPi + H+ in the cytosol. CTP:3-deoxy-D-manno-octulosonate cytidylyltransferase (EC 2.7.7.38), encoded by lyj:FKV23_08795.
- UDP-2,3-bis(3-hydroxytetradecanoyl)glucosamine + Lipid X ⇌ Lipid A disaccharide + UDP in the cytosol. Udp-2,3-Bis(3-Hydroxytetradecanoyl)Glucosamine:2,3-Bis-(3-Hydroxytetradecanoyl)-Alpha-D-Glucosaminyl-1-Phosphate 2,3-Bis(3-Hydroxytetradecanoyl)-Glucosaminyltransferase (EC 2.4.1.182), encoded by bacc:BRDCF_p905.

Phenylpropanoid biosynthesis
- beta-D-Glucosyl-2-coumarinate + H2O ⇌ 2-Coumarinate + beta-D-Glucose in the cytosol. Beta-D-Glucosyl-2-Coumarinate Glucohydrolase (EC 3.2.1.21), encoded by mfol:DXT68_14260.
- 5-Hydroxyferuloyl-CoA + S-Adenosyl-L-methionine ⇌ Sinapoyl-CoA + S-Adenosyl-homocysteine + H+ in the cytosol. S-Adenosyl-L-Methionine:Caffeoyl-Coa 3-O-Methyltransferase (EC 2.1.1.104), encoded by bce:BC4378.

Arachidonic acid metabolism
- 15(S)-HPETE + 2 GSH → 15(S)-HETE + H2O + Oxidized glutathione in the cytosol. Glutathione: 15-HPETE oxidoreductase (EC 1.11.1.9), encoded by sau:SA2414 or sau:SA1146.
- 5(S)-HPETE + 2 GSH → 5-HETE + H2O + Oxidized glutathione in the cytosol. Glutathione: 5-HPETE oxidoreductase (EC 1.11.1.9), encoded by sau:SA2414 or sau:SA1146.

Retinol metabolism
- Retinol + NAD ⇌ Retinal + NADH + H+ in the cytosol. Retinol Dehydrogenase (EC 1.1.1.1, 1.1.1.105), encoded by ene:ENT_01630 or reh:H16_B1699 or sau:SA0562.

Lysine degradation
- D-Lysine + 2-Oxo acid ⇌ 2-Oxo-6-aminocaproate + D-Amino acid in the cytosol. D-Lysine:2-oxocarboxylate aminotransferase (EC 2.6.1.21), encoded by sau:SA1571.

Geraniol degradation
- 5-Methyl-3-oxo-4-hexenoyl-CoA + CoA ⇌ Dimethylacryloyl-CoA + Acetyl-CoA in the cytosol. 3-methylcrotonyl-CoA:acetyl-CoA C-acyltransferase (EC 2.3.1.-, 2.3.1.16), encoded by sau:SA0223.
- 7-Methyl-3-oxo-6-octenoyl-CoA + CoA ⇌ 5-Methylhex-4-enoyl-CoA + Acetyl-CoA in the cytosol. 7-methyl-3-oxo-6-octenoyl-CoA:acetyl-CoA C-acyltransferase (EC 2.3.1.-, 2.3.1.16), encoded by sau:SA0223.

Ethylbenzene degradation
- Benzoyl acetyl-CoA + CoA ⇌ Benzoyl-CoA + Acetyl-CoA in the cytosol. R05506 (EC 2.3.1.-, 2.3.1.16), encoded by sau:SA0223.

Biosynthesis of ansamycins
- Aminofructose 6-phosphate + ribose-5-phosphate ⇌ Iminoerythrose 4-phosphate + Sedoheptulose7-phosphate in the cytosol. 1-deoxy-1-imino-D-erythrose 4-phosphate synthase (EC 2.2.1.1), encoded by apv:Apar_0129 or sau:SA1177.

Carbon fixation in photosynthetic organisms
- D-fructose-6-phosphate + Glyceraldehyde3-phosphate ⇌ D-Xylulose5-phosphate + D-Erythrose4-phosphate in the cytosol. Transketolase, Putative (EC 2.2.1.1), encoded by apv:Apar_0129 or sau:SA1177.
- Glycerone-phosphate + D-Erythrose4-phosphate ⇌ Sedoheptulose 1,7-bisphosphate in the cytosol. Sedoheptulose 1,7-Bisphosphate D-Glyceraldehyde-3-Phosphate-Lyase (EC 4.1.2.-, 4.1.2.13), encoded by sau:SA1927 or sau:SA2399.

C5-Branched dibasic acid metabolism
- Itaconate + ATP + CoA ⇌ Itaconyl-CoA + ADP + Phosphate in the cytosol. Itaconate--CoA ligase (ADP-forming) (EC 6.2.1.5), encoded by sau:SA1089 or sau:SA1088.

4-hydroxyphenylacetate degradation
- 4-Hydroxy-2-ketopimelate ⇌ Pyruvate + 4-Oxobutanoate in the cytosol. 4-Hydroxy-2-Oxo-Heptandioate Succinate Semialdehyde-Lyase (Pyruvate-Forming) (EC 4.1.2.-, 4.1.2.52), encoded by pol:Bpro_4781.

superpathway of cytosolic glycolysis (plants), pyruvate dehydrogenase and TCA cycle
- NAD + CoA + 2-Oxoglutarate ⇌ NADH + CO2 + Succinyl-CoA in the cytosol. 2-Oxoglutarate dehydrogenase complex (EC 1.2.1.M9, 1.2.4.2, 1.8.1.4), encoded by sau:SA1245 or sau:SA0946 or sau:SA1349 or sau:SA1244.

Polyketide sugar unit biosynthesis
- dTDP-3-amino-3,4,6-trideoxy-alpha-D-glucose + 2 S-Adenosyl-L-methionine → dTDP-alpha-D-desosamine + 2 S-Adenosyl-homocysteine + 2 H+ in the cytosol. S-Adenosyl-L-Methionine:Dtdp-3-Amino-3,4,6-Trideoxy-Alpha-D-Glucopyranose 3-N,N-Dimethyltransferase (EC 2.1.1.234), encoded by ag:AAG13912.

enterobacterial common antigen biosynthesis
- UDP-N-acetylglucosamine + Undecaprenylphosphate ⇌ Undecaprenyl diphospho N-acetyl-glucosamine + UMP in the cytosol. Udp-N-Acetyl-D-Glucosamine:Undecaprenyl-Phosphate N-Acetyl-D-Glucosamine Phosphotransferase (EC 2.7.8.33), encoded by sau:SA0702.

trehalose degradation I (low osmolarity)
- H2O + Trehalose 6-phosphate ⇌ beta-D-Glucose + beta-D-Glucose 6-phosphate in the cytosol. R06113 (EC 3.2.1.122, 3.2.1.93), encoded by sau:SA0433.

base-degraded thiamine salvage
- NH3 + Toxopyrimidine → (4-amino-2-methylpyrimidin-5-yl)methanaminium + H2O + H+ in the cytosol. 4-amino-5-aminomethyl-2-methylpyrimidine aminohydrolase (EC 3.5.99.2), encoded by sau:SA1897.

Steroid degradation
- 1,4-Androstadiene-3,17-dione + NADH + O2 + H+ → 9alpha-Hydroxyandrosta-1,4-diene-3,17-dione + H2O + NAD in the cytosol. Androsta-1,4-Diene-3,17-Dione,Nadh:Oxygen Oxidoreductase (9Alpha-Hydroxylating) (EC 1.14.13.142), encoded by pve:UC34_06905.

unsaturated, even numbered fatty acid beta-oxidation
- 3-Hydroxybutanoyl-CoA ⇌ H2O + Crotonyl-CoA in the cytosol. Atech2 (EC 4.2.1.119, 4.2.1.17, 4.2.1.55), encoded by dex:HWD60_13890.

fatty acid beta-oxidation II (peroxisome)
- O2 + Hexanoyl-CoA → H2O2 + (2E)-Hexenoyl-CoA in the cytosol. Acyl-Coa Oxidase (EC 1.3.3.6), encoded by csh:Closa_3930.

N-Glycan biosynthesis
- Dolichyl phosphate + UDP-glucose + H+ ⇌ Dolichyl beta-D-glucosyl phosphate + UDP in the cytosol. Dolichyl-phosphate beta-glucosyltransferase (EC 2.4.1.117), encoded by asoc:CB4_04185.

poly(ribitol phosphate) wall teichoic acid biosynthesis I (B. subtilis)
- Undecaprenyl diphospho N-acetyl-glucosamine + UDP-N-acetyl-D-mannosamine ⇌ N-Acetyl-beta-D-mannosaminyl-1,4-N-acetyl-D- glucosaminyldiphosphoundecaprenol + UDP in the cytosol. Udp-N-Acetyl-D-Mannosamine:N-Acetyl-Beta-D-Glucosaminyldiphosphoundecaprenol Beta-1,4-N-Acetylmannosaminyltransferase (EC 2.4.1.187), no gene assigned.

rubber biosynthesis
- Isopentenyldiphosphate + Farnesyldiphosphate → trans,trans,cis-Geranylgeranyl diphosphate + PPi + H+ in the cytosol. Farnesyl Diphosphate:Isopentenyl Diphosphate Farnesyl Cistransferase (EC 2.5.1.-), no gene assigned.

iron reduction and absorption
- 2 Fe2+ [extracellular] ⇌ 2 Fe2+ [cytosol]. RXN-9458.ce, no gene assigned.

nitrate reduction I (denitrification)
- Nitrite [extracellular] + Nitrate [extracellular] ⇌ Nitrite [cytosol] + Nitrate [cytosol]. Trans-Rxn0-239.Cp, no gene assigned.

L-lysine biosynthesis I
- Pyruvate + L-Aspartate4-semialdehyde → Dihydrodipicolinate + 2 H2O + H+ in the cytosol. L-Aspartate-4-Semialdehyde Hydro-Lyase (Adding Pyruvate And Cyclizing) (EC 4.2.1.52), no gene assigned.

L-methionine biosynthesis IV (archaea)
- 2 Reduced-ferredoxins + 3 H+ + H2S + L-Aspartate4-semialdehyde ⇌ 2 Oxidized-ferredoxins + H2O + Homocysteine in the cytosol. rxn41427_c (EC 2.8.1.m), no gene assigned.

superpathway of fatty acid biosynthesis initiation (E. coli)
- Malonyl-acyl-carrierprotein- ⇌ CO2 + Acetyl-ACP in the cytosol. Malonyl-[Acyl-Carrier-Protein] Carboxy-Lyase (EC 2.3.1.-, 2.3.1.41, 4.1.1.-), no gene assigned.

nitrite-dependent anaerobic methane oxidation
- 2 NO ⇌ O2 + N2 in the cytosol. R09996, no gene assigned.

hydrogen production I
- NAD + 2 H2 + 2 Oxidized-ferredoxins ⇌ NADH + 3 H+ + 2 Reduced-ferredoxins in the cytosol. bifurcating [FeFe] hydrogenase (EC 1.12.1.4), no gene assigned.

capsaicin biosynthesis
- 3 H2O + H+ + Isobutyryl-CoA + 2 Malonyl-acyl-carrierprotein- ⇌ (E)-8-methyl-6-nonenoate + 4 O2 + CoA + 2 ACP in the cytosol. RXN-8926, no gene assigned.
- 9 NADPH + 8 H+ + Isobutyryl-CoA + 2 Malonyl-acyl-carrierprotein- ⇌ 5 H2O + 9 NADP + CoA + 2 ACP + (E)-8-methyl-6-nonenoate in the cytosol. rxn41088_c, no gene assigned.